adenosylcobinamideGDP salvage from cobinamide II in Nostoc punctiforme
Subsystem of Nostoc-punctiforme (paromita98/RECONSTRUCTION-OF-GENOME-SCALE-METABOLIC-MODEL), a genome-scale metabolic model of Nostoc punctiforme. It holds 7 reactions and 1 gene.

1. ATP:cob(I)yrinic acid-a,c-diamide Cobeta-adenosyltransferase (rxn03535_c0), EC 2.5.1.17
   ATP + Cob(I)yrinate diamide <=> Triphosphate + Adenosyl cobyrinate diamide  (cytosol)

2. ATP:cobinamide Cobeta-adenosyltransferase (rxn05029_c0), EC 2.5.1.17
   ATP + Cobinamide <=> Triphosphate + Adenosyl cobinamide  (cytosol)

3. ATP:cob(I)alamin Co-beta-adenosyltransferase (rxn08194_c0), EC 2.5.1.17
   ATP + Cbl <=> Triphosphate + Calomide  (cytosol)

4. adenosylcobyric acid:(R)-1-aminopropan-2-yl phosphate ligase (rxn04384_c0), EC 6.3.1.10
   ATP + Adenosylcobyric acid + (R)-1-Aminopropan-2-yl phosphate => Phosphate + H+ + ADP + Adenosyl cobinamide phosphate  (cytosol)
   Genes: NC_010628_1_3581180_3582073

5. Adenosyl cobinamide phosphate guanyltransferase (rxn03537_c0), EC 2.7.7.62
   GTP + Adenosyl cobinamide phosphate <=> PPi + Adenosylcobinamide-GDP  (cytosol)

6. adenosylcobyric acid:(R)-1-aminopropan-2-ol ligase (ADP-forming) (rxn05054_c0), EC 6.3.1.10
   ATP + Adenosylcobyric acid + 1-Aminopropan-2-ol => Phosphate + H+ + ADP + Adenosyl cobinamide  (cytosol)
   Genes: NC_010628_1_3581180_3582073

7. cob(I)alamin adenosyltransferase (rxn10091_c0), EC 2.5.1.17
   H2O + ATP + Cbl => PPi + Phosphate + H+ + Calomide  (cytosol)